One subsystem of P. pastoris model iMT1026 v3 (Ampholyt/ppa-yli-comparison), a genome-scale metabolic model of Komagataella phaffii GS115: 3 reactions and 2 genes.

- NADP + 5-Amino-6-(5'-phosphoribitylamino)uracil -> H+ + NADPH + 5-Amino-6-(5'-phosphoribosylamino)uracil in the cytosol. 5-amino-6-(5-phosphoribosylamino)uracil reductase (EC 1.1.1.193), encoded by PAS_chr3_0156.
- H2O + H+ + 2,5-Diamino-6-(5'-phosphoribosylamino)-4-pyrimidineone -> Ammonium + 5-Amino-6-(5'-phosphoribosylamino)uracil in the cytosol. diaminohydroxyphosphoribosylaminopryrimidine deaminase (25drapp) (EC 3.5.4.26), encoded by PAS_chr1-3_0239.
- H2O + FAD -> 2 H+ + AMP + FMN in the cytosol. FAD diphosphatase (EC 3.6.1.9, 3.6.1.18), no gene assigned.

Subsystem: Riboflavin metabolism